ST32133_grampos_2022gapclosed (jeremymchacon/comets_protocols): Starch and sucrose metabolism
Organism: an organism or community that the file does not name
4 reactions and 4 genes.
The model file names no subsystems; reactions are grouped by the subsystem or pathway that their identifiers have in BiGG, VMH, KEGG or MetaCyc, so a group may be only a fragment of its pathway.

reaction | equation | compartment | EC | gene rule | PMID
BGLA: Beta-glucosidase | H2O + Cellobiose => 2 D-Glucose | cytosol | 3.2.1.74 | G_ST2676250239 or ST2676252980 | -
FFSD1r: Beta-fructofuranosidase | H2O + Alpha,alpha'-Trehalose 6-phosphate => D-Fructose + D-Glucose 6-phosphate | cytosol | - | ST2676255105 | -
MAL6PG: Maltose 6  phosphate glucosidase | H2O + Maltose 6'-phosphate => D-Glucose 6-phosphate + D-Glucose | cytosol | 3.2.1.122 | ST2676255105 | -
MALT: Alpha glucosidase | H2O + Maltose => 2 D-Glucose | cytosol | 3.2.1.20 | ST2676250018 | -